KBase model GCF_000015245.1: Ubiquinone and other terpenoid-quinone biosynthesis
Organism: Shewanella amazonensis SB2B
18 reactions and 18 genes.
The model file names no subsystems; reactions are grouped by the subsystem or pathway that their identifiers have in BiGG, VMH, KEGG or MetaCyc, so a group may be only a fragment of its pathway.

1. L-Tyrosine:2-oxoglutarate aminotransferase, EC 2.6.1.1, 2.6.1.5, 2.6.1.57
   2-Oxoglutarate + L-Tyrosine <=> L-Glutamate + p-hydroxyphenylpyruvate  (cytosol)
   Genes: (SAMA_RS10520 and SAMA_RS09035 and SAMA_RS09410) or SAMA_RS09410 or SAMA_RS10160
   KEGG R00734

2. 4-Hydroxyphenylpyruvate:oxygen oxidoreductase (hydroxylating,decarboxylating), EC 1.13.11.27
   O2 + p-hydroxyphenylpyruvate <=> CO2 + Homogentisate  (cytosol)
   Genes: SAMA_RS08175
   KEGG R02521

3. chorismate pyruvate-lyase (4-hydroxybenzoate-forming), EC 4.1.3.40
   Chorismate => Pyruvate + 4-Hydroxybenzoate  (cytosol)
   Genes: SAMA_RS18820
   KEGG R01302

4. solanesyl-diphosphate:4-hydroxybenzoate nonaprenyltransferase, EC 2.5.1.39
   4-Hydroxybenzoate + Solanesyl diphosphate <=> PPi + H+ + Nonaprenyl-4-hydroxybenzoate  (cytosol)
   Genes: SAMA_RS02270
   KEGG R07273

5. all-trans-octaprenyl-diphosphate:4-hydroxybenzoate 3-octaprenyltransferase, EC 2.5.1.-, 2.5.1.39
   4-Hydroxybenzoate + Farnesylfarnesylgeraniol => PPi + H+ + 3-Octaprenyl-4-hydroxybenzoate  (cytosol)
   Genes: SAMA_RS02270
   KEGG R05615

6. 3-octaprenyl-4-hydroxybenzoate carboxy-lyase, EC 4.1.1.-
   H+ + 3-Octaprenyl-4-hydroxybenzoate => CO2 + 2-Octaprenylphenol  (cytosol)
   Genes: SAMA_RS02300 or SAMA_RS04045
   KEGG R04986

7. rxn03394, EC 1.14.13.-
   NADPH + O2 + H+ + 2-Octaprenylphenol => H2O + NADP + 2-Octaprenyl-6-hydroxyphenol  (cytosol)
   Genes: SAMA_RS16690
   KEGG R04987

8. S-adenosyl-L-methionine:3-(all-trans-octaprenyl)benzene-1,2-diol 2-O-methyltransferase, EC 2.1.1.222
   S-Adenosyl-L-methionine + 2-Octaprenyl-6-hydroxyphenol <=> S-Adenosyl-homocysteine + H+ + 2-Octaprenyl-6-methoxyphenol  (cytosol)
   Genes: SAMA_RS09020
   KEGG R04988

9. 3-demethylubiquinone-9 3-o-methyltransferase, EC 2.1.1.64
   S-Adenosyl-L-methionine + 2-Octaprenyl-3-methyl-5-hydroxy-6-methoxy-1,4-benzoquinone <=> S-Adenosyl-homocysteine + H+ + Ubiquinone-8  (cytosol)
   Genes: SAMA_RS09020
   KEGG R05614

10. Chorismate hydroxymutase, EC 5.4.4.2, 5.4.99.6
   Chorismate <=> Isochorismate  (cytosol)
   Genes: SAMA_RS00655
   KEGG R01717

11. 2-succinyl-5-enolpyruvyl-6-hydroxy-3-cyclohexene-1-carboxylate synthase, EC 2.2.1.9
   2-Oxoglutarate + H+ + Isochorismate => CO2 + 2-Succinyl-5-enolpyruvyl-6-hydroxy-3-cyclohexene-1-carboxylate  (cytosol)
   Genes: SAMA_RS17995
   KEGG R08165

12. 2-succinyl-6-hydroxy-2,4-cyclohexadiene-1-carboxylate synthase, EC 4.2.99.20
   2-Succinyl-5-enolpyruvyl-6-hydroxy-3-cyclohexene-1-carboxylate => Pyruvate + SHCHC  (cytosol)
   Genes: SAMA_RS18000
   KEGG R08166

13. (1R,6R)-6-hydroxy-2-succinylcyclohexa-2,4-diene-1-carboxylate hydrolyase (2-succinylbenzoate-forming), EC 4.2.1.113
   SHCHC => H2O + Succinylbenzoate  (cytosol)
   Genes: SAMA_RS18005
   KEGG R04031

14. O-Succinylbenzoate:CoA ligase (AMP-forming), EC 6.2.1.26
   ATP + CoA + Succinylbenzoate => PPi + AMP + H+ + Succinylbenzoyl-CoA  (cytosol)
   Genes: SAMA_RS18010
   KEGG R04030

15. O-Succinylbenzoyl-CoA 1,4-dihydroxy-2-naphthoate-lyase, EC 4.1.3.36
   Succinylbenzoyl-CoA => CoA + 1-4-Dihydroxy-2-naphthoate  (cytosol)
   Genes: SAMA_RS18905
   KEGG R04150

16. 4-(2-carboxyphenyl)-4-oxobutanoyl-CoA dehydratase (cyclizing), EC 4.1.3.36
   H+ + Succinylbenzoyl-CoA => H2O + 1,4-Dihydroxy-2-naphthoyl-CoA  (cytosol)
   Genes: SAMA_RS18905
   KEGG R07263

17. rxn03397_c0, EC 2.1.1.201
   S-Adenosyl-L-methionine + 2-Octaprenyl-6-methoxy-1,4-benzoquinone => S-Adenosyl-homocysteine + H+ + 2-Octaprenyl-3-methyl-6-methoxy-1,4-benzoquinone  (cytosol)
   KEGG R04990

18. 2-Octaprenyl-3-methyl-6-methoxy-1,4-benzoquinone ,NADPH2:oxygen oxidoreductase, EC 1.14.13.-
   NADPH + O2 + H+ + 2-Octaprenyl-3-methyl-6-methoxy-1,4-benzoquinone => H2O + NADP + 2-Octaprenyl-3-methyl-5-hydroxy-6-methoxy-1,4-benzoquinone  (cytosol)
   Genes: SAMA_RS13445
   KEGG R06146

Genes: SAMA_RS18905, SAMA_RS09020, SAMA_RS02270, SAMA_RS18000, SAMA_RS10520, SAMA_RS09035, SAMA_RS09410, SAMA_RS10160, SAMA_RS18820, SAMA_RS13445, SAMA_RS08175, SAMA_RS02300, SAMA_RS04045, SAMA_RS17995, SAMA_RS16690, SAMA_RS18010, SAMA_RS00655, SAMA_RS18005